Chloroalkane and chloroalkene degradation - Thermoanaerobacterium thermosaccharolyticum M0795
KEGG pathway tto00625
Organism: Thermoanaerobacterium thermosaccharolyticum M0795 (Prokaryotes > Bacteria > Clostridia > Thermoanaerobacterium)
Projected from a reference pathway through KEGG orthologs, so not all of it need apply to this organism.
Class: Metabolism > Xenobiotics biodegradation and metabolism

## Reactions
trans-3-Chloro-2-propene-1-ol => trans-3-Chloroallyl aldehyde. trans-3-Chloro-2-propene-1-ol + NAD+ <=> trans-3-Chloroallyl aldehyde + NADH + H+ (R05233, EC 1.1.1.1). Catalysed by alcohol dehydrogenase: Thethe_00467; acetaldehyde dehydrogenase / alcohol dehydrogenase: Thethe_02686.
cis-3-Chloro-2-propene-1-ol => cis-3-Chloroallyl aldehyde. cis-3-Chloro-2-propene-1-ol + NAD+ <=> cis-3-Chloroallyl aldehyde + NADH + H+ (R05234, EC 1.1.1.1). Catalysed by alcohol dehydrogenase: Thethe_00467; acetaldehyde dehydrogenase / alcohol dehydrogenase: Thethe_02686.
Acetylene => Ethylene. Acetylene + Reduced ferredoxin + 2 H+ + ATP + H2O <=> Ethylene + Oxidized ferredoxin + ADP + Orthophosphate (R05496, EC 1.18.6.1). Catalysed by nitrogenase molybdenum-iron protein alpha chain: Thethe_01853, Thethe_01576, Thethe_01583; nitrogenase iron protein NifH: Thethe_01584, Thethe_01854; nitrogenase molybdenum-iron protein beta chain: Thethe_01575, Thethe_01582, Thethe_01852.
